A KEGG organism pathway
Organism: Aminobacter aminovorans (Prokaryotes > Bacteria > Alphaproteobacteria > Aminobacter)
Derived from the reference map by orthology, which does not show that the pathway is active here.

Reaction sequence 1:
1. Nitrate => Nitrite. Nitrite + Acceptor + H2O <=> Nitrate + Reduced acceptor (R00798, EC 1.7.99.-). Catalysed by assimilatory nitrate reductase catalytic subunit: AA2016_4798; nitrate reductase (cytochrome): AA2016_5051; nitrate reductase (cytochrome), electron transfer subunit: AA2016_5050.
Alternative to step 1: Nitrate => Nitrite. 2 Ferrocytochrome + Nitrate <=> 2 Ferricytochrome + Nitrite + H2O (R03071, EC 1.9.6.1). Catalysed by nitrate reductase (cytochrome): AA2016_5051.
2. Nitrite => Nitric oxide. Nitric oxide + H2O + Ferricytochrome c <=> Nitrite + Ferrocytochrome c + H+ (R00783, EC 1.7.2.1). Catalysed by nitrite reductase (NO-forming): AA2016_5048. Alternatively: Nitric oxide + H2O + Oxidized azurin <=> Nitrite + Reduced azurin + H+ (R00785, EC 1.7.2.1). Catalysed by nitrite reductase (NO-forming): AA2016_5048.
3. Nitric oxide => Nitrous oxide. 2 Nitric oxide + 2 Ferrocytochrome c + 2 H+ <=> Nitrous oxide + 2 Ferricytochrome c + H2O (R00294, EC 1.7.2.5). Catalysed by nitric oxide reductase subunit C: AA2016_5065, AA2016_6075; nitric oxide reductase subunit B: AA2016_5064, AA2016_6076.
4. Nitrous oxide => Nitrogen. Nitrogen + 2 Ferricytochrome c + H2O <=> Nitrous oxide + 2 Ferrocytochrome c + 2 H+ (R02804, EC 1.7.2.4). Catalysed by nitrous-oxide reductase: AA2016_5037.

Further reactions:
Nitrite => Ammonia. Ammonia + 3 NAD+ + 2 H2O <=> Nitrite + 3 NADH + 3 H+ (R00787, EC 1.7.1.4). Catalysed by nitrite reductase [NAD(P)H] small subunit: AA2016_4799; nitrite reductase [NAD(P)H] large subunit: AA2016_4800.

This pathway is Nitrogen cycle - Aminobacter aminovorans.
KEGG pathway aak01310
Class: Pathway map

This map is essentially the same as map00910 Nitrogen metabolism, but an emphasis here is how chemical compounds are transformed as a biogeochemical cycle and how different microorganisms are involved in specific transformation processes represented by KEGG module M numbers. They include: nitrogen fixation of converting atmospheric nitrogen to ammonia by diazotrophs, such as Rhizobium and Klebsiella, nitrification or oxidation of ammonia to nitrite and nitrate by denitrifying bacteria, such as Nitrosospira, denitrification or reduction of nitrate ultimately to molecular nitrogen by denitrifying bacteria, such as Pseudomonas, dissimilatory nitrate reduction from nitrate to ammonia by many bacteria including Enterobacteria, and annamox or anaerobic ammonium oxidation for conversion of nitrite and ammonium ion directly to molecular nitrogen by certain Planctomycetota. In the nitrogen cycle, eukaryotes are involved only in the energy-consuming assimilatory nitrate reduction. More details of organism groups responsible for each transformation step can be viewed from Taxonomy mapping.

Modules complete in this genome:
Denitrification, nitrate => nitrogen (M00529)
Assimilatory nitrate reduction, nitrate => ammonia (M00531)
